# Peptidoglycan biosynthesis - Borrelia afzelii (Maryland)
KEGG pathway bafz00550
Organism: Borrelia afzelii (Maryland) (Prokaryotes > Bacteria > Spirochaetota > Borreliella)
The steps and any description are KEGG's general ones. This genome's genes are matched to them by orthology.
Class: Metabolism > Glycan biosynthesis and metabolism

[Reactions]
UDP-N-acetyl-alpha-D-glucosamine => UDP-N-acetyl-3-(1-carboxyvinyl)-D-glucosamine. Phosphoenolpyruvate + UDP-N-acetyl-alpha-D-glucosamine <=> UDP-N-acetyl-3-(1-carboxyvinyl)-D-glucosamine + Orthophosphate (R00660, EC 2.5.1.7). Catalysed by UDP-N-acetylglucosamine 1-carboxyvinyltransferase: murA (BafPKo_0489).
UDP-N-acetyl-3-(1-carboxyvinyl)-D-glucosamine => UDP-N-acetylmuramate. UDP-N-acetylmuramate + NAD+ <=> UDP-N-acetyl-3-(1-carboxyvinyl)-D-glucosamine + NADH + H+ (R03191, EC 1.3.1.98). Catalysed by UDP-N-acetylmuramate dehydrogenase: murB (BafPKo_0615).
UDP-N-acetylmuramate => UDP-N-acetylmuramoyl-L-alanine. ATP + UDP-N-acetylmuramate + L-Alanine <=> ADP + Orthophosphate + UDP-N-acetylmuramoyl-L-alanine (R03193, EC 6.3.2.8). Catalysed by UDP-N-acetylmuramate--alanine ligase: murC (BafPKo_0845).
UDP-N-acetylmuramoyl-L-alanine => UDP-N-acetylmuramoyl-L-alanyl-D-glutamate. ATP + UDP-N-acetylmuramoyl-L-alanine + D-Glutamate <=> ADP + Orthophosphate + UDP-N-acetylmuramoyl-L-alanyl-D-glutamate (R02783, EC 6.3.2.9). Catalysed by UDP-N-acetylmuramoylalanine--D-glutamate ligase: murD (BafPKo_0601).
UDP-N-acetylmuramoyl-L-alanyl-gamma-D-glutamyl-L-lysine + D-Alanyl-D-alanine => UDPMurNAc(oyl-L-Ala-D-gamma-Glu-L-Lys-D-Ala-D-Ala). ATP + UDP-N-acetylmuramoyl-L-alanyl-gamma-D-glutamyl-L-lysine + D-Alanyl-D-alanine <=> ADP + Orthophosphate + UDPMurNAc(oyl-L-Ala-D-gamma-Glu-L-Lys-D-Ala-D-Ala) (R04573, EC 6.3.2.10). Catalysed by UDP-N-acetylmuramoyl-tripeptide--D-alanyl-D-alanine ligase: murF (BafPKo_0306).
UDPMurNAc(oyl-L-Ala-D-gamma-Glu-L-Lys-D-Ala-D-Ala) + di-trans,poly-cis-Undecaprenyl phosphate => MurAc(oyl-L-Ala-D-gamma-Glu-L-Lys-D-Ala-D-Ala)-diphospho-undecaprenol. UDPMurNAc(oyl-L-Ala-D-gamma-Glu-L-Lys-D-Ala-D-Ala) + di-trans,poly-cis-Undecaprenyl phosphate <=> UMP + MurAc(oyl-L-Ala-D-gamma-Glu-L-Lys-D-Ala-D-Ala)-diphospho-undecaprenol (R05629, EC 2.7.8.13). Catalysed by phospho-N-acetylmuramoyl-pentapeptide-transferase: mraY (BafPKo_0305).
MurAc(oyl-L-Ala-D-gamma-Glu-L-Lys-D-Ala-D-Ala)-diphospho-undecaprenol => Undecaprenyl-diphospho-N-acetylmuramoyl-(N-acetylglucosamine)-L-alanyl-gamma-D-glutamyl-L-lysyl-D-alanyl-D-alanine. MurAc(oyl-L-Ala-D-gamma-Glu-L-Lys-D-Ala-D-Ala)-diphospho-undecaprenol + UDP-N-acetyl-alpha-D-glucosamine <=> Undecaprenyl-diphospho-N-acetylmuramoyl-(N-acetylglucosamine)-L-alanyl-gamma-D-glutamyl-L-lysyl-D-alanyl-D-alanine + UDP (R05662, EC 2.4.1.227). Catalysed by UDP-N-acetylglucosamine--N-acetylmuramyl-(pentapeptide) pyrophosphoryl-undecaprenol N-acetylglucosamine transferase: murG (BafPKo_0792).
UDP-N-acetylmuramoyl-L-alanyl-D-glutamate => UDP-N-acetylmuramoyl-L-alanyl-gamma-D-glutamyl-meso-2,6-diaminopimelate. ATP + UDP-N-acetylmuramoyl-L-alanyl-D-glutamate + meso-2,6-Diaminoheptanedioate <=> ADP + Orthophosphate + UDP-N-acetylmuramoyl-L-alanyl-gamma-D-glutamyl-meso-2,6-diaminopimelate (R02788, EC 6.3.2.13). Catalysed by UDP-N-acetylmuramoyl-L-alanyl-D-glutamate--2,6-diaminopimelate ligase: murE (BafPKo_0197).
UDP-N-acetylmuramoyl-L-alanyl-gamma-D-glutamyl-meso-2,6-diaminopimelate + D-Alanyl-D-alanine => UDP-N-acetylmuramoyl-L-alanyl-D-glutamyl-6-carboxy-L-lysyl-D-alanyl-D-alanine. ATP + UDP-N-acetylmuramoyl-L-alanyl-gamma-D-glutamyl-meso-2,6-diaminopimelate + D-Alanyl-D-alanine <=> ADP + Orthophosphate + UDP-N-acetylmuramoyl-L-alanyl-D-glutamyl-6-carboxy-L-lysyl-D-alanyl-D-alanine (R04617, EC 6.3.2.10). Catalysed by UDP-N-acetylmuramoyl-tripeptide--D-alanyl-D-alanine ligase: murF.
UDP-N-acetylmuramoyl-L-alanyl-D-glutamyl-6-carboxy-L-lysyl-D-alanyl-D-alanine + di-trans,poly-cis-Undecaprenyl phosphate => Undecaprenyl-diphospho-N-acetylmuramoyl-L-alanyl-D-glutamyl-meso-2,6-diaminopimeloyl-D-alanyl-D-alanine. UDP-N-acetylmuramoyl-L-alanyl-D-glutamyl-6-carboxy-L-lysyl-D-alanyl-D-alanine + di-trans,poly-cis-Undecaprenyl phosphate <=> UMP + Undecaprenyl-diphospho-N-acetylmuramoyl-L-alanyl-D-glutamyl-meso-2,6-diaminopimeloyl-D-alanyl-D-alanine (R05630, EC 2.7.8.13). Catalysed by phospho-N-acetylmuramoyl-pentapeptide-transferase: mraY.
Undecaprenyl-diphospho-N-acetylmuramoyl-L-alanyl-D-glutamyl-meso-2,6-diaminopimeloyl-D-alanyl-D-alanine => Undecaprenyl-diphospho-N-acetylmuramoyl-(N-acetylglucosamine)-L-alanyl-D-glutamyl-meso-2,6-diaminopimeloyl-D-alanyl-D-alanine. Undecaprenyl-diphospho-N-acetylmuramoyl-L-alanyl-D-glutamyl-meso-2,6-diaminopimeloyl-D-alanyl-D-alanine + UDP-N-acetyl-alpha-D-glucosamine <=> Undecaprenyl-diphospho-N-acetylmuramoyl-(N-acetylglucosamine)-L-alanyl-D-glutamyl-meso-2,6-diaminopimeloyl-D-alanyl-D-alanine + UDP (R05032, EC 2.4.1.227). Catalysed by UDP-N-acetylglucosamine--N-acetylmuramyl-(pentapeptide) pyrophosphoryl-undecaprenol N-acetylglucosamine transferase: murG.
UDP-N-acetyl-3-(1-carboxyvinyl)-D-glucosamine => UDP-N-acetylmuramate. UDP-N-acetylmuramate + NADP+ <=> UDP-N-acetyl-3-(1-carboxyvinyl)-D-glucosamine + NADPH + H+ (R03192, EC 1.3.1.98). Catalysed by UDP-N-acetylmuramate dehydrogenase: murB.
D-Alanine <=> D-Alanyl-D-alanine. ATP + 2 D-Alanine <=> ADP + Orthophosphate + D-Alanyl-D-alanine (R01150, EC 6.3.2.4). Catalysed by D-alanine-D-alanine ligase: BafPKo_0196.
trans,trans-Farnesyl diphosphate => di-trans,poly-cis-Undecaprenyl diphosphate. trans,trans-Farnesyl diphosphate + 8 Isopentenyl diphosphate <=> di-trans,poly-cis-Undecaprenyl diphosphate + 8 Diphosphate (R06447, EC 2.5.1.31). Catalysed by undecaprenyl diphosphate synthase: uppS (BafPKo_0118).
di-trans,poly-cis-Undecaprenyl diphosphate => di-trans,poly-cis-Undecaprenyl phosphate. di-trans,poly-cis-Undecaprenyl diphosphate + H2O <=> di-trans,poly-cis-Undecaprenyl phosphate + Orthophosphate (R05627, EC 3.6.1.27). Catalysed by undecaprenyl-diphosphatase: uppP (BafPKo_0260).

[Other genes on the map]
BafPKo_0756: penicillin-binding, 1A family protein [K05366; EC 2.4.99.28, 3.4.16.4]
mrdA (BafPKo_0742): penicillin-binding protein 2 [K05515; EC 3.4.16.4]
BafPKo_0134: penicillin binding transpeptidase domain protein [K03587; EC 3.4.16.4]
BafPKo_0622: D-alanyl-D-alanine carboxypeptidase family protein [K07258; EC 3.4.16.4]
BafPKo_0598: D-alanyl-D-alanine carboxypeptidase family protein [K07260; EC 3.4.17.14]
